Ubiquinone and other terpenoid-quinone biosynthesis in Segatella oris
Subsystem of 28135.5 (emmamglass/PATHGENN), a genome-scale metabolic model of Segatella oris. It holds 20 reactions and 18 genes.
The model file names no subsystems; reactions are grouped by the subsystem or pathway that their identifiers have in BiGG, VMH, KEGG or MetaCyc, so a group may be only a fragment of its pathway.
The model names genes by KEGG entries, such as poc:NCTC13071_01465. These are probably homologs, not this organism's own genes.

1. Menf (rxn19940_c), EC 5.4.4.2, 5.4.99.6
   Chorismate ⇌ Isochorismate  (cytosol)
   Genes: poc:NCTC13071_01465

2. Sephchc Synthase (rxn17648_c), EC 2.2.1.9
   2-Oxoglutarate + H+ + Isochorismate → 2-Succinyl-5-enolpyruvyl-6-hydroxy-3-cyclohexene-1-carboxylate + CO2  (cytosol)
   Genes: poc:NCTC13071_01464

3. 4-Hydroxybenzoyl-CoA hydrolase (rxn00965_c), EC 3.1.2.23
   4-Hydroxybenzoyl-CoA + H2O → 4-Hydroxybenzoate + CoA + H+  (cytosol)
   Genes: mlq:ASQ50_20260 or xdo:XDD1_0581

4. Tyrosine Transaminase (rxn37937_c), EC 2.6.1.1, 2.6.1.5, 2.6.1.57
   L-Tyrosine + 2-Oxoglutarate ⇌ L-Glutamate + p-hydroxyphenylpyruvate  (cytosol)
   Genes: poc:NCTC13071_02327 or mdv:C5Q96_00430 or poc:NCTC13071_01799 or poc:NCTC13071_01592

5. R08774 (rxn15783_c), EC 2.1.1.201
   2-Polyprenyl-6-methoxy-1,4-benzoquinone + S-Adenosyl-L-methionine ⇌ 2-Polyprenyl-3-methyl-6-methoxy-1,4-benzoquinone + S-Adenosyl-homocysteine + H+  (cytosol)
   Genes: poc:NCTC13071_01451

6. S-Adenosyl-L-Methione:Demethylmenaquinone Methyltransferase (rxn06831_c), EC 2.1.1.163
   S-Adenosyl-L-methionine + 2dmmq7 ⇌ mql7 + S-Adenosyl-homocysteine + H+  (cytosol)
   Genes: poc:NCTC13071_01451

7. S-adenosyl-L-methione:demethylmenaquinol methyltransferase (rxn16584_c), EC 2.1.1.163
   Demethylmenaquinol + S-Adenosyl-L-methionine ⇌ Menaquinol + S-Adenosyl-homocysteine + H+  (cytosol)
   Genes: poc:NCTC13071_01451

8. R05614 (rxn32357_c), EC 2.1.1.64
   2-Octaprenyl-3-methyl-5-hydroxy-6-methoxy-1,4-benzoquinone + S-Adenosyl-L-methionine ⇌ Ubiquinone-8 + S-Adenosyl-homocysteine + 3 H+  (cytosol)
   Genes: ppis:B1L02_07965

9. S-Adenosyl-L-Methionine:3-(All-Trans-Octaprenyl)Benzene-1,2-Diol 2-O-Methyltransferase (rxn03395_c), EC 2.1.1.222
   2-Octaprenyl-6-hydroxyphenol + S-Adenosyl-L-methionine ⇌ 2-Octaprenyl-6-methoxyphenol + S-Adenosyl-homocysteine + H+  (cytosol)
   Genes: ppis:B1L02_07965

10. S-Adenosyl-L-Methionine:3-Polyprenylcatechol 1-O-Methyltransferase; (rxn33220_c), EC 2.1.1.-, 2.1.1.222
   3-Polyprenylcatechol + S-Adenosyl-L-methionine ⇌ 2-Polyprenyl-6-methoxyphenol + S-Adenosyl-homocysteine + H+  (cytosol)
   Genes: ppis:B1L02_07965

11. R08781 (rxn15785_c), EC 2.1.1.114, 2.1.1.64
   2-Polyprenyl-3-methyl-5-hydroxy-6-methoxy-1,4-benzoquinone + S-Adenosyl-L-methionine ⇌ S-Adenosyl-homocysteine + Q  (cytosol)
   Genes: ppis:B1L02_07965

12. Nadh:Menaquinone Oxidoreductase (rxn11156_c), EC 1.6.5.2
   NADH + H+ + mql7 ⇌ NAD + Menaquinol  (cytosol)
   Genes: dwd:DSCW_49790

13. rxn03397_c, EC 2.1.1.201
   2-Octaprenyl-6-methoxy-1,4-benzoquinone + S-Adenosyl-L-methionine → 2-Octaprenyl-3-methyl-6-methoxy-1,4-benzoquinone + S-Adenosyl-homocysteine + H+  (cytosol)
   Genes: poc:NCTC13071_01451

14. (1R,6R)-6-hydroxy-2-succinylcyclohexa-2,4-diene-1-carboxylate hydrolyase (2-succinylbenzoate-forming) (rxn20471_c), EC 4.2.1.113
   SHCHC → H2O + Succinylbenzoate  (cytosol)
   Genes: pfus:ADJ77_01170

15. O-Succinylbenzoate:CoA ligase (AMP-forming) (rxn02831_c), EC 6.2.1.26
   Succinylbenzoate + ATP + CoA → Succinylbenzoyl-CoA + PPi + AMP + H+  (cytosol)
   Genes: bwh:A9C19_04010 or poc:NCTC13071_01461

16. Naphthoate Synthase (rxn32673_c), EC 4.1.3.36
   H+ + Succinylbenzoyl-CoA ⇌ H2O + 1,4-Dihydroxy-2-naphthoyl-CoA  (cytosol)
   Genes: poc:NCTC13071_01463

17. 1,4-dihydroxy-2-naphthoyl-CoA hydrolase (rxn25494_c), EC 3.1.2.28
   1,4-Dihydroxy-2-naphthoyl-CoA + H2O → CoA + H+ + 1-4-Dihydroxy-2-naphthoate  (cytosol)
   Genes: poc:NCTC13071_01466

18. rxn04673 (rxn04673_c), EC 2.5.1.-
   1-4-Dihydroxy-2-naphthoate + Phytyl diphosphate → Demethylphylloquinone + CO2 + PPi + 2 H+  (cytosol)
   Genes: poc:NCTC13071_01607

19. rxn04674 (rxn04674_c), EC 2.1.1.163
   S-Adenosyl-L-methionine + Demethylphylloquinone → Vitamin K1 + S-Adenosyl-homocysteine + H+  (cytosol)
   Genes: poc:NCTC13071_01451

20. chorismate pyruvate-lyase (4-hydroxybenzoate-forming) (rxn00966_c), EC 4.1.3.40
   Chorismate → Pyruvate + 4-Hydroxybenzoate  (cytosol)
   Genes: tmb:Thimo_0664

Genes: poc:NCTC13071_01465, mlq:ASQ50_20260, xdo:XDD1_0581, poc:NCTC13071_01607, poc:NCTC13071_02327, mdv:C5Q96_00430, poc:NCTC13071_01799, poc:NCTC13071_01592, poc:NCTC13071_01464, poc:NCTC13071_01451, bwh:A9C19_04010, poc:NCTC13071_01461, ppis:B1L02_07965, pfus:ADJ77_01170, poc:NCTC13071_01466, dwd:DSCW_49790, poc:NCTC13071_01463, tmb:Thimo_0664